# Pantothenate and CoA Biosynthesis (SMP0351974, PW357763)

Organism: Escherichia coli O157:H7 str. Sakai
Category: Metabolite Pathway / Metabolic
Propagated by homology from SMP0000848

## Description
The CoA biosynthesis requires compounds from two other pathways: aspartate metabolism and valine biosynthesis. It requires a Beta-Alanine and R-pantoate. The compound (R)-pantoate is generated in two reactions, as shown by the interaction of alpha-ketoisovaleric acid, 5,10 methylene-THF and water through a 3-methyl-2-oxobutanoate hydroxymethyltransferase resulting in a tetrahydrofolic acid and a 2-dehydropantoate. 2-dehydropantoate interacts with hydrogen through a NADPH driven acetohydroxy acid isomeroreductase resulting in the release of NADP and R-pantoate. On the other hand L-aspartic acid interacts with a hydrogen ion and gets decarboxylated through an Aspartate 1- decarboxylase resulting in a carbon dioxide and a Beta-alanine. Beta-alanine and R-pantoate interact with an ATP driven pantothenate synthetase resulting in pyrophosphate, AMP, hydrogen ion and pantothenic acid. Pantothenic acid is phosphorylated through a ATP-driven pantothenate kinase resulting in a ADP, a hydrogen ion and D-4'-Phosphopantothenate. The latter interacts with a CTP and a L-cysteine resulting in a fused 4'phosphopantothenoylcysteine decarboxylase and phosphopantothenoylcysteine synthetase resulting in a hydrogen ion, a pyrophosphate, a CMP and 4-phosphopantothenoylcysteine. The latter compound interacts with a hydrogen ion through a fused 4'-phosphopantothenoylcysteine decarboxylase and phosphopantothenoylcysteine synthetase resulting in the release of carbon dioxide and 4-phosphopantetheine. 4-phosphopantetheine reacts with ATP, hydrogen ion and an phosphopantetheine adenylyltransferase resulting in a release of pyrophosphate, and dephospho-CoA. Dephospho-CoA reacts with an ATP driven dephospho-CoA kinase resulting in a ADP , a hydrogen ion and a Coenzyme A. Dephospho-CoA also reacts with 2-(5''-triphosphoribosyl)-3'-dephosphocoenzyme-A synthase (citG) to form both adenine and 2'-(5-Triphosphoribosyl)-3'-dephospho-CoA. In this pathway, all enzymes are essential for the cell growth. Biosynthetic pathway for producing CoA is same for most organisms (with exception of differences in the functionality of involved enzymes). In plants, every step is catalyzed by monofunctional enzymes instead of biofunctional enzymes.

## References
PMID 8096212, PMID 8202364, PMID 9278503, PMID 16738553, PMID 10736170, PMID 3003115, PMID 1379743, PMID 8837478, PMID 1328157, PMID 1311303, PMID 3073109, PMID 7686882, PMID 17873050, PMID 2033061, PMID 8041620